Model Exported from COBRA Toolbox (emilpaulitz/PCM): Reactions with no subsystem (part 2 of 3)
Organism: an organism or community that the file does not name
668 reactions and 519 genes.

145. (E)-heptaprenyl-diphosphate:isopentenyl-diphosphate heptaprenyltranstransferase (hepta2octaPP_h_EXP_7)
   [PR0101] Isopentenyl_diphosphate + all-trans-Heptaprenyl diphosphate + 9.72273 prot_Q9LIA0 => Diphosphate, Pyrophosphate + all-trans-Octaprenyl diphosphate  (chloroplast)
   Genes: At3g29430

146. (E)-heptaprenyl-diphosphate:isopentenyl-diphosphate heptaprenyltranstransferase (hepta2octaPP_h_EXP_8)
   [PR0101] Isopentenyl_diphosphate + all-trans-Heptaprenyl diphosphate + 9.83232 prot_Q9LHR4 => Diphosphate, Pyrophosphate + all-trans-Octaprenyl diphosphate  (chloroplast)
   Genes: At3g32040

147. (E)-heptaprenyl-diphosphate:isopentenyl-diphosphate heptaprenyltranstransferase (hepta2octaPP_h_EXP_9)
   [PR0101] Isopentenyl_diphosphate + all-trans-Heptaprenyl diphosphate + 10.1449 prot_P34802 => Diphosphate, Pyrophosphate + all-trans-Octaprenyl diphosphate  (chloroplast)
   Genes: At4g36810

148. dGTP:pyruvate 2-O-phosphotransferase (R01858_EXP_1), EC 2.7.1.40
   Phosphoenolpyruvate + 2 H+, proton + dGDP + 0.00542854 prot_Q93Z53 + 0.00564667 prot_Q9LIK0 => Pyruvate + dGTP  (chloroplast)
   Genes: At1g32440 and At3g22960

149. dGTP:pyruvate 2-O-phosphotransferase (R01858_EXP_2), EC 2.7.1.40
   Phosphoenolpyruvate + 2 H+, proton + dGDP + 0.00550718 prot_Q9FLW9 + 0.00564667 prot_Q9LIK0 => Pyruvate + dGTP  (chloroplast)
   Genes: At3g22960 and At5g52920

150. NADPH:oxidized-thioredoxin oxidoreductase (R02016), EC 1.8.1.9
   NADPH + H+, proton + Thioredoxin disulfide + 0.14108 prot_O22229 => NADP+ + Thioredoxin  (chloroplast)
   Genes: At2g41680

151. O3-acetyl-L-serine:thiosulfate 2-amino-2-carboxyethyltransferase (reducing, L-cysteine-forming); (R04859), EC 2.5.1.47
   Thiosulfate + Thioredoxin + O-Acetyl-L-serine + 0.0498755 prot_P47999 => Acetate + 2 H+, proton + Sulfite + Cysteine + Thioredoxin disulfide  (chloroplast)
   Genes: At2g43750

152. O3-acetyl-L-serine:thiosulfate 2-amino-2-carboxyethyltransferase (reducing, L-cysteine-forming); (reversible) (R04859_REV), EC 2.5.1.47
   Acetate + 2 H+, proton + Sulfite + Cysteine + Thioredoxin disulfide + 0.00533231 prot_P47999 => Thiosulfate + Thioredoxin + O-Acetyl-L-serine  (chloroplast)
   Genes: At2g43750

153. R12690, EC 2.8.1.2
   Thioredoxin + [Protein]-S-sulfanyl-L-cysteine + 0.448197 prot_standard => H+, proton + Thioredoxin disulfide + [Protein]-L-cysteine + Hydrosulfide  (chloroplast)
   Note: Evidence and GPR from Uniprot or BRENDA

154. beta-D-Glucose 6-phosphate ketol-isomerase (R03321), EC 5.3.1.9
   2 H+, proton + beta-D-glucose 6-phosphate + 0.00467626 prot_G01040 => D-Fructose 6-phosphate  (chloroplast)
   Genes: ATAre_1_4G31250

155. beta-D-Glucose 6-phosphate ketol-isomerase (reversible) (R03321_REV), EC 5.3.1.9
   D-Fructose 6-phosphate + 0.0239568 prot_G01040 => 2 H+, proton + beta-D-glucose 6-phosphate  (chloroplast)
   Genes: ATAre_1_4G31250

156. guanosine 3'-diphosphate 5'-triphosphate 5'-phosphohydrolase (reversible) (R03409_REV), EC 3.6.1.11, 3.6.1.40
   Orthophosphate + H+, proton + Guanosine 3',5'-bis(diphosphate) + 0.448197 prot_standard => H2O, water + Guanosine 3'-diphosphate 5'-triphosphate  (chloroplast)
   Note: GPR unknown but connects pppGpp and ppGpp, and for both there is evidence in the chloroplast

157. spontaneous NADPH damaging; MNXR159750 (NADPH_dmg_h)
   H2O, water + NADPH + 0.448197 prot_standard => (6S)-6beta-Hydroxy-1,4,5,6-tetrahydronicotinamide-adenine dinucleotide phosphate  (chloroplast)

158. adenosine-3',5'-bisphosphate 3'-phosphohydrolase (R00188), EC 3.1.3.7, 3.1.3.97
   H2O, water + Adenosine 3',5'-bisphosphate + 0.448197 prot_standard => Adenosine 5-monophosphate + Orthophosphate  (chloroplast)
   Note: Imported from aragem model, gpr from Uniprot

159. AMP,sulfite:thioredoxin-disulfide oxidoreductase (adenosine-5'-phosphosulfate-forming) (R07176), EC 1.8.4.10
   Adenosine 5-monophosphate + 2 H+, proton + Sulfite + Thioredoxin disulfide + 0.448197 prot_standard => Adenosine 5-phosphosulfate + Thioredoxin  (chloroplast)
   Note: Evidence and GPR from Uniprot or BRENDA

160. sucrose alpha-glucohydrolase (R00802), EC 3.2.1.20, 3.2.1.26, 3.2.1.48
   H2O, water + Sucrose + 0.0138969 prot_Q9FK88 => D-Fructose + alpha-D-Glucose  (chloroplast)
   Genes: At5g22510
   Note: Imported from aragem model, gpr from Uniprot

161. L-histidinol:NAD+ oxidoreductase (R01158), EC 1.1.1.23
   H2O, water + L-histidinol + 2 NAD+ + 0.399389 prot_Q9C5U8 => 2 NADH + 2 H+, proton + L-Histidine  (chloroplast)
   Genes: At5g63890
   Note: Imported from aragem model, gpr from Uniprot

162. ATP:adenylylsulfate 3'-phosphotransferase (R04928_EXP_1), EC 2.7.1.25
   Adenosine 5-triphosphate + H+, proton + Adenylyl selenate + 0.0304197 prot_Q43295 => Adenosine 5-diphosphate + 3'-Phosphoadenylyl selenate  (chloroplast)
   Genes: At2g14750
   Note: Imported from aragem model, gpr from Uniprot

163. rxn11637 (R04940)
   NADPH + 3'-Phosphoadenylyl selenate + 0.448197 prot_standard => NADP+ + Adenosine 3',5'-bisphosphate + 5 H+, proton + Selenite  (chloroplast)
   Note: Evidence and GPR from Uniprot or BRENDA

164. ATP:adenylylsulfate 3'-phosphotransferase (R04928_EXP_2), EC 2.7.1.25
   Adenosine 5-triphosphate + H+, proton + Adenylyl selenate + 0.0326562 prot_O49196 => Adenosine 5-diphosphate + 3'-Phosphoadenylyl selenate  (chloroplast)
   Genes: At4g39940
   Note: Imported from aragem model, gpr from Uniprot

165. ATP:adenylylsulfate 3'-phosphotransferase (R04928_EXP_3), EC 2.7.1.25
   Adenosine 5-triphosphate + H+, proton + Adenylyl selenate + 0.0347886 prot_Q84JF0 => Adenosine 5-diphosphate + 3'-Phosphoadenylyl selenate  (chloroplast)
   Genes: At5g67520
   Note: Imported from aragem model, gpr from Uniprot

166. NADH:quinone oxidoreductase (R07358), EC 1.6.5.2, 1.6.5.9
   NADH + H+, proton + Quinone + 0.448197 prot_standard => Hydroquinone + NAD+  (chloroplast)
   Note: Evidence and GPR from Uniprot or BRENDA

167. Alternative NAD(P)H-ubiquinone oxidoreductase (AOX4_quin_h)
   O2, oxygen + 2 Hydroquinone + 2683.47 prot_Q56X52 => 2 H2O, water + 2 Quinone  (chloroplast)
   Genes: At4g22260

168. guanosine 3'-diphosphate 5'-triphosphate 5'-phosphohydrolase (R03409), EC 3.6.1.11, 3.6.1.40
   H2O, water + Guanosine 3'-diphosphate 5'-triphosphate + 0.448197 prot_standard => Orthophosphate + H+, proton + Guanosine 3',5'-bis(diphosphate)  (chloroplast)
   Note: GPR unknown but connects pppGpp and ppGpp, and for both there is evidence in the chloroplast

169. NADPH:quinone oxidoreductase (R07359), EC 1.6.5.10, 1.6.5.2
   NADPH + H+, proton + Quinone + 0.448197 prot_standard => NADP+ + Hydroquinone  (chloroplast)
   Note: Evidence and GPR from Uniprot or BRENDA

170. ferredoxin:thioredoxin disulfide oxidoreductase (R09502), EC 1.8.7.2
   2 H+, proton + 2 Reduced ferredoxin + Thioredoxin disulfide + 0.501648 prot_Q9SJ89 => 2 Oxidized ferredoxin + Thioredoxin  (chloroplast)
   Genes: At2g04700

171. FADH2:NAD+ oxidoreductase (reversible) (R09748_REV), EC 1.5.1.36, 1.5.1.37, 1.5.1.45
   NADH + FAD; Flavin adenine dinucleotide + H+, proton + 0.448197 prot_standard => FADH2 + NAD+  (chloroplast)
   Note: Added for modeling purpose. Some way of activating FAD must be present

172. magnesium-protoporphyrin-IX 13-monomethyl ester,NADPH:oxygen oxidoreductase (hydroxylating) (R10068), EC 1.14.13.81
   3 NADPH + 3 O2, oxygen + 2 H+, proton + Magnesium protoporphyrin monomethyl ester + 1.47633 prot_Q9M591 => 5 H2O, water + 3 NADP+ + Divinylprotochlorophyllide  (chloroplast)
   Genes: At3g56940
   Note: Imported from aragem model, gpr from Uniprot

173. rxn03005 (R04326), EC 2.1.2.2
   H2O, water + 5,10-Methenyltetrahydrofolate + 5-phosphoribosylglycineamide + 0.223403 prot_P52422 => 2 H+, proton + 5,6,7,8-Tetrahydrofolate + 5-phosphoribosyl-formylglycinamide  (chloroplast)
   Genes: At1g31220
   Note: Imported from aragem model, gpr from Uniprot

174. L-glutamate:ferredoxin oxidoreductase (deaminating) (R10086_EXP_1), EC 1.4.7.1
   alpha-Ketoglutarate, 2-Oxoglutarate + 2 H+, proton + 2 Reduced ferredoxin + Ammonia + 0.30047 prot_G00591 => H2O, water + Glutamate + 2 Oxidized ferredoxin  (chloroplast)
   Genes: ATAre_1_2G39450

175. cyanoglycoside glucohydrolase (R04949), EC 3.2.1.21
   H2O, water + Cyanoglycoside + 0.448197 prot_standard => Glucose + Cyanohydrin  (chloroplast)
   Note: Imported from aragem model, gpr from Uniprot

176. UDPglucose:(S)-4-hydroxymandelonitrile beta-D-glucosyltransferase (R04948), EC 2.4.1.178, 2.4.1.63, 2.4.1.85
   UDP-Glucose + Cyanohydrin + 0.448197 prot_standard => Uridine diphosphate + H+, proton + Cyanoglycoside  (chloroplast)
   Note: Imported from aragem model, gpr from Uniprot

177. L-glutamate:ferredoxin oxidoreductase (deaminating) (R10086_EXP_2), EC 1.4.7.1
   alpha-Ketoglutarate, 2-Oxoglutarate + 2 H+, proton + 2 Reduced ferredoxin + Ammonia + 0.298901 prot_G01384 => H2O, water + Glutamate + 2 Oxidized ferredoxin  (chloroplast)
   Genes: ATAre_1_5G13010

178. D-alanine:oxygen oxidoreductase (deaminating) (R05861), EC 1.4.3.19, 1.4.3.3
   H2O, water + O2, oxygen + D-Alanine + 0.448197 prot_standard => Pyruvate + Hydrogen peroxide + Ammonia  (chloroplast)
   Note: Evidence and GPR from Uniprot or BRENDA

179. L-glutamate:ferredoxin oxidoreductase (deaminating) (R10086_EXP_3), EC 1.4.7.1
   alpha-Ketoglutarate, 2-Oxoglutarate + 2 H+, proton + 2 Reduced ferredoxin + Ammonia + 0.409446 prot_G01422 => H2O, water + Glutamate + 2 Oxidized ferredoxin  (chloroplast)
   Genes: ATAre_1_5G51380

180. tRNA (N6-dimethylallyladenosine):sulfur-donor,S-adenosyl-L-methionine C2-methylthiotransferase (reversible) (R10645_REV), EC 2.8.4.3
   NADP+ + L-Methionine + H+, proton + 5'-Deoxyadenosine + 2-Methylthio-N6-dimethylallyladenine in tRNA + Adenosylhomocysteine + 13.1202 prot_G00972 => NADPH + tRNA containing 6-isopentenyladenosine + Sulfur donor + 2 S-Adenosylmethionine  (chloroplast)
   Genes: ATAre_1_4G42980

181. tRNA (N6-dimethylallyladenosine):sulfur-donor,S-adenosyl-L-methionine C2-methylthiotransferase (R10645), EC 2.8.4.3
   NADPH + tRNA containing 6-isopentenyladenosine + Sulfur donor + 2 S-Adenosylmethionine + 13.3701 prot_G00972 => NADP+ + L-Methionine + H+, proton + 5'-Deoxyadenosine + 2-Methylthio-N6-dimethylallyladenine in tRNA + Adenosylhomocysteine  (chloroplast)
   Genes: ATAre_1_4G42980

182. (reversible) (R10646_REV), EC 2.8.4.3
   NADP+ + L-Methionine + 5'-Deoxyadenosine + 2-Thio-N6-dimethylallyladenine in tRNA + 13.1202 prot_G00972 => NADPH + tRNA containing 6-isopentenyladenosine + Sulfur donor + S-Adenosylmethionine  (chloroplast)
   Genes: ATAre_1_4G42980

183. R10646, EC 2.8.4.3
   NADPH + tRNA containing 6-isopentenyladenosine + Sulfur donor + S-Adenosylmethionine + 13.3701 prot_G00972 => NADP+ + L-Methionine + 5'-Deoxyadenosine + 2-Thio-N6-dimethylallyladenine in tRNA  (chloroplast)
   Genes: ATAre_1_4G42980

184. R10647, EC 2.8.4.3
   2-Thio-N6-dimethylallyladenine in tRNA + S-Adenosylmethionine + 130.525 prot_G00972 => H+, proton + 2-Methylthio-N6-dimethylallyladenine in tRNA + Adenosylhomocysteine  (chloroplast)
   Genes: ATAre_1_4G42980

185. (reversible) (R10647_REV), EC 2.8.4.3
   H+, proton + 2-Methylthio-N6-dimethylallyladenine in tRNA + Adenosylhomocysteine + 140.633 prot_G00972 => 2-Thio-N6-dimethylallyladenine in tRNA + S-Adenosylmethionine  (chloroplast)
   Genes: ATAre_1_4G42980

186. adomet-dependent methyltransferase (aMetMethTr), EC 2.1.1.-
   Tetrahydropteroyltri-L-glutamate + S-Adenosylmethionine + 0.448197 prot_standard => H+, proton + 5-Methyltetrahydropteroyltri-L-glutamate + Adenosylhomocysteine  (chloroplast)
   Note: see doi.org/10.1074/jbc.M313250200

187. ATP:HCO3- phosphotransferase (R10948_EXP_2), EC 6.3.5.5
   Adenosine 5-triphosphate + 2 H+, proton + Bicarbonate + 1.16155 prot_G00915 => Adenosine 5-diphosphate + Carboxyphosphate  (chloroplast)
   Genes: ATAre_1_3G27160

188. R10949_EXP_1, EC 6.3.5.5
   Carboxyphosphate + Ammonia + 5.90899 prot_G00214 => Orthophosphate + 3 H+, proton + Carbamate  (chloroplast)
   Genes: ATAre_1_1G36360

189. ATP:HCO3- phosphotransferase (R10948_EXP_3), EC 6.3.5.5
   Adenosine 5-triphosphate + 2 H+, proton + Bicarbonate + 1.25706 prot_G00773 => Adenosine 5-diphosphate + Carboxyphosphate  (chloroplast)
   Genes: ATAre_1_3G36590

190. R10949_EXP_2, EC 6.3.5.5
   Carboxyphosphate + Ammonia + 2.1409 prot_G00915 => Orthophosphate + 3 H+, proton + Carbamate  (chloroplast)
   Genes: ATAre_1_3G27160

191. R11227, EC 1.14.15.17
   O2, oxygen + 2 H+, proton + 2 Reduced ferredoxin + Pheophorbide a + 1.58349 prot_Q9FYC2 => H2O, water + 2 Oxidized ferredoxin + Epoxypheophorbide a  (chloroplast)
   Genes: At3g44880
   Note: Imported from aragem model, gpr from Uniprot

192. adomet-dependent methyltransferase (reversible) (aMetMethTr_REV), EC 2.1.1.-
   H+, proton + 5-Methyltetrahydropteroyltri-L-glutamate + Adenosylhomocysteine + 0.448197 prot_standard => Tetrahydropteroyltri-L-glutamate + S-Adenosylmethionine  (chloroplast)
   Note: see doi.org/10.1074/jbc.M313250200

193. R10949_EXP_3, EC 6.3.5.5
   Carboxyphosphate + Ammonia + 2.31694 prot_G00773 => Orthophosphate + 3 H+, proton + Carbamate  (chloroplast)
   Genes: ATAre_1_3G36590

194. L-cysteine:sulfur-acceptor sulfurtransferase (R11528), EC 2.8.1.7
   Cysteine + [Protein]-L-cysteine + 0.779852 prot_G00295 => L-Alanine + [Protein]-S-sulfanyl-L-cysteine  (chloroplast)
   Genes: ATAre_1_1G17340

195. L-cysteine:sulfur-acceptor sulfurtransferase (reversible) (R11528_REV), EC 2.8.1.7
   L-Alanine + [Protein]-S-sulfanyl-L-cysteine + 0.779852 prot_G00295 => Cysteine + [Protein]-L-cysteine  (chloroplast)
   Genes: ATAre_1_1G17340

196. [enzyme]-S-sulfanylcysteine:sulfur-acceptor sulfurtransferase (R11529), EC 2.8.1.7
   [Protein]-L-cysteine + [Enzyme]-S-sulfanylcysteine + 0.779852 prot_G00295 => [Enzyme]-cysteine + [Protein]-S-sulfanyl-L-cysteine  (chloroplast)
   Genes: ATAre_1_1G17340

197. [enzyme]-S-sulfanylcysteine:sulfur-acceptor sulfurtransferase (reversible) (R11529_REV), EC 2.8.1.7
   [Enzyme]-cysteine + [Protein]-S-sulfanyl-L-cysteine + 0.779852 prot_G00295 => [Protein]-L-cysteine + [Enzyme]-S-sulfanylcysteine  (chloroplast)
   Genes: ATAre_1_1G17340

198. R12689, EC 2.8.1.2
   Mercaptopyruvate + [Protein]-L-cysteine + 0.448197 prot_standard => Pyruvate + H+, proton + [Protein]-S-sulfanyl-L-cysteine  (chloroplast)
   Note: Evidence and GPR from Uniprot or BRENDA

199. 2-acetolactate methylmutase (R03052), EC 5.4.99.3
   2-Acetolactate + 0.448197 prot_standard => 3-Hydroxy-3-methyl-2-oxobutanoic acid  (chloroplast)
   Note: Evidence and GPR from Uniprot or BRENDA

200. usage_prot_G00216
   prot_pool => prot_G00216  (chloroplast)
   Genes: ATAre_1_1G68960

201. usage_prot_G00219
   prot_pool => prot_G00219  (chloroplast)
   Genes: ATAre_1_1G63270

202. usage_prot_G00222
   prot_pool => prot_G00222  (chloroplast)
   Genes: ATAre_1_1G19580

203. usage_prot_G00224
   prot_pool => prot_G00224  (chloroplast)
   Genes: ATAre_1_1G65240

204. usage_prot_G00227
   prot_pool => prot_G00227  (chloroplast)
   Genes: ATAre_1_1G70380

205. usage_prot_G00242
   prot_pool => prot_G00242  (chloroplast)
   Genes: ATAre_1_1G25000

206. usage_prot_G00245
   prot_pool => prot_G00245  (chloroplast)
   Genes: ATAre_1_1G38690

207. usage_prot_G00271
   prot_pool => prot_G00271  (chloroplast)
   Genes: ATAre_1_1G49480

208. usage_prot_G00274
   prot_pool => prot_G00274  (chloroplast)
   Genes: ATAre_1_1G21780

209. usage_prot_G00275
   prot_pool => prot_G00275  (chloroplast)
   Genes: ATAre_1_1G32380

210. usage_prot_G00276
   prot_pool => prot_G00276  (chloroplast)
   Genes: ATAre_1_1G38440

211. usage_prot_G00283
   prot_pool => prot_G00283  (chloroplast)
   Genes: ATAre_1_1G62250

212. usage_prot_G00289
   prot_pool => prot_G00289  (chloroplast)
   Genes: ATAre_1_1G61370

213. usage_prot_G00295
   prot_pool => prot_G00295  (chloroplast)
   Genes: ATAre_1_1G17340

214. usage_prot_G00296
   prot_pool => prot_G00296  (chloroplast)
   Genes: ATAre_1_1G28410

215. usage_prot_G00300
   prot_pool => prot_G00300  (chloroplast)
   Genes: ATAre_1_1G12140

216. usage_prot_G00306
   prot_pool => prot_G00306  (chloroplast)
   Genes: ATAre_1_1G32300

217. usage_prot_G00308
   prot_pool => prot_G00308  (chloroplast)
   Genes: ATAre_1_1G29840

218. usage_prot_G00311
   prot_pool => prot_G00311  (chloroplast)
   Genes: ATAre_1_1G71240

219. usage_prot_G00315
   prot_pool => prot_G00315  (chloroplast)
   Genes: ATAre_1_1G30390

220. usage_prot_G00327
   prot_pool => prot_G00327  (chloroplast)
   Genes: ATAre_1_1G37640

221. usage_prot_G00336
   prot_pool => prot_G00336  (chloroplast)
   Genes: ATAre_1_1G58820

222. usage_prot_G00340
   prot_pool => prot_G00340  (chloroplast)
   Genes: ATAre_1_1G17360

223. usage_prot_G00355
   prot_pool => prot_G00355  (chloroplast)
   Genes: ATAre_1_1G66040

224. usage_prot_G00357
   prot_pool => prot_G00357  (chloroplast)
   Genes: ATAre_1_1G12450

225. usage_prot_G00361
   prot_pool => prot_G00361  (chloroplast)
   Genes: ATAre_1_1G54650

226. usage_prot_G00368
   prot_pool => prot_G00368  (chloroplast)
   Genes: ATAre_1_1G39020

227. usage_prot_G00371
   prot_pool => prot_G00371  (chloroplast)
   Genes: ATAre_1_1G18630

228. usage_prot_G00373
   prot_pool => prot_G00373  (chloroplast)
   Genes: ATAre_1_1G17400

229. usage_prot_G00374
   prot_pool => prot_G00374  (chloroplast)
   Genes: ATAre_1_1G40180

230. usage_prot_G00377
   prot_pool => prot_G00377  (chloroplast)
   Genes: ATAre_1_1G71420

231. usage_prot_G00393
   prot_pool => prot_G00393  (chloroplast)
   Genes: ATAre_1_1G36570

232. usage_prot_G00403
   prot_pool => prot_G00403  (chloroplast)
   Genes: ATAre_1_1G38300

233. usage_prot_G00405
   prot_pool => prot_G00405  (chloroplast)
   Genes: ATAre_1_1G44200

234. usage_prot_G00409
   prot_pool => prot_G00409  (chloroplast)
   Genes: ATAre_1_2G35900

235. usage_prot_G00412
   prot_pool => prot_G00412  (chloroplast)
   Genes: ATAre_1_2G21540

236. usage_prot_G00419
   prot_pool => prot_G00419  (chloroplast)
   Genes: ATAre_1_2G43460

237. usage_prot_G00425
   prot_pool => prot_G00425  (chloroplast)
   Genes: ATAre_1_2G43450

238. usage_prot_G00427
   prot_pool => prot_G00427  (chloroplast)
   Genes: ATAre_1_2G43310

239. usage_prot_G00430
   prot_pool => prot_G00430  (chloroplast)
   Genes: ATAre_1_2G13760

240. usage_prot_G00441
   prot_pool => prot_G00441  (chloroplast)
   Genes: ATAre_1_2G42220

241. usage_prot_G00443
   prot_pool => prot_G00443  (chloroplast)
   Genes: ATAre_1_2G20140

242. usage_prot_G00448
   prot_pool => prot_G00448  (chloroplast)
   Genes: ATAre_1_2G26870

243. usage_prot_G00452
   prot_pool => prot_G00452  (chloroplast)
   Genes: ATAre_1_2G41890

244. usage_prot_G00455
   prot_pool => prot_G00455  (chloroplast)
   Genes: ATAre_1_2G15760

245. usage_prot_G00463
   prot_pool => prot_G00463  (chloroplast)
   Genes: ATAre_1_2G20640

246. usage_prot_G00466
   prot_pool => prot_G00466  (chloroplast)
   Genes: ATAre_1_2G25660

247. usage_prot_G00474
   prot_pool => prot_G00474  (chloroplast)
   Genes: ATAre_1_2G40280

248. usage_prot_G00480
   prot_pool => prot_G00480  (chloroplast)
   Genes: ATAre_1_2G44870

249. usage_prot_G00482
   prot_pool => prot_G00482  (chloroplast)
   Genes: ATAre_1_2G26540

250. usage_prot_G00488
   prot_pool => prot_G00488  (chloroplast)
   Genes: ATAre_1_2G20810

251. usage_prot_G00495
   prot_pool => prot_G00495  (chloroplast)
   Genes: ATAre_1_2G38720

252. usage_prot_G00503
   prot_pool => prot_G00503  (chloroplast)
   Genes: ATAre_1_2G22130

253. usage_prot_G00504
   prot_pool => prot_G00504  (chloroplast)
   Genes: ATAre_1_2G37480

254. usage_prot_G00509
   prot_pool => prot_G00509  (chloroplast)
   Genes: ATAre_1_2G16350

255. usage_prot_G00510
   prot_pool => prot_G00510  (chloroplast)
   Genes: ATAre_1_2G19430

256. usage_prot_G00511
   prot_pool => prot_G00511  (chloroplast)
   Genes: ATAre_1_2G18240

257. usage_prot_G00536
   prot_pool => prot_G00536  (chloroplast)
   Genes: ATAre_1_2G21030

258. usage_prot_G00539
   prot_pool => prot_G00539  (chloroplast)
   Genes: ATAre_1_2G21750

259. ATP:Sedoheptulose 7-phosphate 1-phosphotransferase (R01843_EXP_1), EC 2.7.1.11
   Adenosine 5-triphosphate + Sedoheptulose 7-phosphate + 0.0750335 prot_G00539 => Adenosine 5-diphosphate + H+, proton + Sedoheptulose 1,7-bisphosphate  (chloroplast)
   Genes: ATAre_1_2G21750

260. usage_prot_G00544
   prot_pool => prot_G00544  (chloroplast)
   Genes: ATAre_1_2G37670

261. usage_prot_G00549
   prot_pool => prot_G00549  (chloroplast)
   Genes: ATAre_1_2G32890

262. usage_prot_G00551
   prot_pool => prot_G00551  (chloroplast)
   Genes: ATAre_1_2G16980

263. usage_prot_G00553
   prot_pool => prot_G00553  (chloroplast)
   Genes: ATAre_1_2G42680

264. usage_prot_G00563
   prot_pool => prot_G00563  (chloroplast)
   Genes: ATAre_1_2G17300

265. usage_prot_G00564
   prot_pool => prot_G00564  (chloroplast)
   Genes: ATAre_1_2G28230

266. usage_prot_G00565
   prot_pool => prot_G00565  (chloroplast)
   Genes: ATAre_1_2G27540

267. usage_prot_G00572
   prot_pool => prot_G00572  (chloroplast)
   Genes: ATAre_1_2G13610

268. usage_prot_G00575
   prot_pool => prot_G00575  (chloroplast)
   Genes: ATAre_1_2G43580

269. usage_prot_G00581
   prot_pool => prot_G00581  (chloroplast)
   Genes: ATAre_1_2G33660

270. usage_prot_G00582
   prot_pool => prot_G00582  (chloroplast)
   Genes: ATAre_1_2G19700

271. usage_prot_G00591
   prot_pool => prot_G00591  (chloroplast)
   Genes: ATAre_1_2G39450

272. usage_prot_G00593
   prot_pool => prot_G00593  (chloroplast)
   Genes: ATAre_1_2G39860

273. usage_prot_G00604
   prot_pool => prot_G00604  (chloroplast)
   Genes: ATAre_1_2G29010

274. usage_prot_G00608
   prot_pool => prot_G00608  (chloroplast)
   Genes: ATAre_1_2G41930

275. usage_prot_G00609
   prot_pool => prot_G00609  (chloroplast)
   Genes: ATAre_1_2G21560

276. usage_prot_G00610
   prot_pool => prot_G00610  (chloroplast)
   Genes: ATAre_1_2G41330

277. usage_prot_G00621
   prot_pool => prot_G00621  (chloroplast)
   Genes: ATAre_1_2G10120

278. usage_prot_G00623
   prot_pool => prot_G00623  (chloroplast)
   Genes: ATAre_1_2G25290

279. usage_prot_G00628
   prot_pool => prot_G00628  (chloroplast)
   Genes: ATAre_1_2G28660

280. usage_prot_G00635
   prot_pool => prot_G00635  (chloroplast)
   Genes: ATAre_1_2G11320

281. usage_prot_G00640
   prot_pool => prot_G00640  (chloroplast)
   Genes: ATAre_1_2G37300

282. usage_prot_G00644
   prot_pool => prot_G00644  (chloroplast)
   Genes: ATAre_1_2G33330

283. usage_prot_G00645
   prot_pool => prot_G00645  (chloroplast)
   Genes: ATAre_1_2G13480

284. usage_prot_G00648
   prot_pool => prot_G00648  (chloroplast)
   Genes: ATAre_1_2G36240

285. usage_prot_G00652
   prot_pool => prot_G00652  (chloroplast)
   Genes: ATAre_1_3G13760

286. usage_prot_G00655
   prot_pool => prot_G00655  (chloroplast)
   Genes: ATAre_1_3G23470

287. usage_prot_G00657
   prot_pool => prot_G00657  (chloroplast)
   Genes: ATAre_1_3G24890

288. usage_prot_G00680
   prot_pool => prot_G00680  (chloroplast)
   Genes: ATAre_1_3G51000

289. usage_prot_G00686
   prot_pool => prot_G00686  (chloroplast)
   Genes: ATAre_1_3G55330

290. usage_prot_G00688
   prot_pool => prot_G00688  (chloroplast)
   Genes: ATAre_1_3G40840

291. usage_prot_G00690
   prot_pool => prot_G00690  (chloroplast)
   Genes: ATAre_1_3G49690

292. usage_prot_G00701
   prot_pool => prot_G00701  (chloroplast)
   Genes: ATAre_1_3G34600

293. usage_prot_G00703
   prot_pool => prot_G00703  (chloroplast)
   Genes: ATAre_1_3G51830

294. usage_prot_G00711
   prot_pool => prot_G00711  (chloroplast)
   Genes: ATAre_1_3G49110

295. usage_prot_G00714
   prot_pool => prot_G00714  (chloroplast)
   Genes: ATAre_1_3G18720

296. usage_prot_G00715
   prot_pool => prot_G00715  (chloroplast)
   Genes: ATAre_1_3G31510

297. usage_prot_G00720
   prot_pool => prot_G00720  (chloroplast)
   Genes: ATAre_1_3G43800

298. usage_prot_G00734
   prot_pool => prot_G00734  (chloroplast)
   Genes: ATAre_1_3G34580

299. usage_prot_G00744
   prot_pool => prot_G00744  (chloroplast)
   Genes: ATAre_1_3G38150

300. usage_prot_G00752
   prot_pool => prot_G00752  (chloroplast)
   Genes: ATAre_1_3G44870

301. usage_prot_G00756
   prot_pool => prot_G00756  (chloroplast)
   Genes: ATAre_1_3G42780

302. usage_prot_G00762
   prot_pool => prot_G00762  (chloroplast)
   Genes: ATAre_1_3G35460

303. usage_prot_G00767
   prot_pool => prot_G00767  (chloroplast)
   Genes: ATAre_1_3G30600

304. usage_prot_G00768
   prot_pool => prot_G00768  (chloroplast)
   Genes: ATAre_1_3G32980

305. usage_prot_G00769
   prot_pool => prot_G00769  (chloroplast)
   Genes: ATAre_1_3G31960

306. usage_prot_G00771
   prot_pool => prot_G00771  (chloroplast)
   Genes: ATAre_1_3G11670

307. usage_prot_G00773
   prot_pool => prot_G00773  (chloroplast)
   Genes: ATAre_1_3G36590

308. usage_prot_G00781
   prot_pool => prot_G00781  (chloroplast)
   Genes: ATAre_1_3G23520

309. usage_prot_G00789
   prot_pool => prot_G00789  (chloroplast)
   Genes: ATAre_1_3G49670

310. usage_prot_G00790
   prot_pool => prot_G00790  (chloroplast)
   Genes: ATAre_1_3G23500

311. usage_prot_G00792
   prot_pool => prot_G00792  (chloroplast)
   Genes: ATAre_1_3G10200

312. usage_prot_G00802
   prot_pool => prot_G00802  (chloroplast)
   Genes: ATAre_1_3G11060

313. usage_prot_G00804
   prot_pool => prot_G00804  (chloroplast)
   Genes: ATAre_1_3G11660

314. usage_prot_G00805
   prot_pool => prot_G00805  (chloroplast)
   Genes: ATAre_1_3G48200

315. usage_prot_G00811
   prot_pool => prot_G00811  (chloroplast)
   Genes: ATAre_1_3G11830

316. usage_prot_G00813
   prot_pool => prot_G00813  (chloroplast)
   Genes: ATAre_1_3G28540

317. usage_prot_G00816
   prot_pool => prot_G00816  (chloroplast)
   Genes: ATAre_1_3G10500

318. usage_prot_G00819
   prot_pool => prot_G00819  (chloroplast)
   Genes: ATAre_1_3G23900

319. usage_prot_G00821
   prot_pool => prot_G00821  (chloroplast)
   Genes: ATAre_1_3G35650

320. usage_prot_G00825
   prot_pool => prot_G00825  (chloroplast)
   Genes: ATAre_1_3G50820

321. usage_prot_G00830
   prot_pool => prot_G00830  (chloroplast)
   Genes: ATAre_1_3G55450

322. usage_prot_G00831
   prot_pool => prot_G00831  (chloroplast)
   Genes: ATAre_1_3G45930

323. usage_prot_G00834
   prot_pool => prot_G00834  (chloroplast)
   Genes: ATAre_1_3G32960

324. usage_prot_G00849
   prot_pool => prot_G00849  (chloroplast)
   Genes: ATAre_1_3G23410

325. usage_prot_G00851
   prot_pool => prot_G00851  (chloroplast)
   Genes: ATAre_1_3G43970

326. usage_prot_G00854
   prot_pool => prot_G00854  (chloroplast)
   Genes: ATAre_1_3G30180

327. usage_prot_G00859
   prot_pool => prot_G00859  (chloroplast)
   Genes: ATAre_1_3G23350

328. usage_prot_G00860
   prot_pool => prot_G00860  (chloroplast)
   Genes: ATAre_1_3G30130

329. usage_prot_G00865
   prot_pool => prot_G00865  (chloroplast)
   Genes: ATAre_1_3G50050

330. usage_prot_G00869
   prot_pool => prot_G00869  (chloroplast)
   Genes: ATAre_1_3G10560

331. usage_prot_G00873
   prot_pool => prot_G00873  (chloroplast)
   Genes: ATAre_1_3G54610

332. usage_prot_G00875
   prot_pool => prot_G00875  (chloroplast)
   Genes: ATAre_1_3G53630

333. usage_prot_G00881
   prot_pool => prot_G00881  (chloroplast)
   Genes: ATAre_1_3G16780

334. usage_prot_G00889
   prot_pool => prot_G00889  (chloroplast)
   Genes: ATAre_1_3G52480

335. usage_prot_G00890
   prot_pool => prot_G00890  (chloroplast)
   Genes: ATAre_1_3G15430

336. usage_prot_G00900
   prot_pool => prot_G00900  (chloroplast)
   Genes: ATAre_1_3G25290

337. usage_prot_G00908
   prot_pool => prot_G00908  (chloroplast)
   Genes: ATAre_1_3G25170

338. usage_prot_G00909
   prot_pool => prot_G00909  (chloroplast)
   Genes: ATAre_1_3G34020

339. usage_prot_G00912
   prot_pool => prot_G00912  (chloroplast)
   Genes: ATAre_1_3G29370

340. usage_prot_G00913
   prot_pool => prot_G00913  (chloroplast)
   Genes: ATAre_1_3G52430

341. usage_prot_G00915
   prot_pool => prot_G00915  (chloroplast)
   Genes: ATAre_1_3G27160

342. usage_prot_G00916
   prot_pool => prot_G00916  (chloroplast)
   Genes: ATAre_1_3G46880

343. usage_prot_G00917
   prot_pool => prot_G00917  (chloroplast)
   Genes: ATAre_1_3G52150

344. usage_prot_G00922
   prot_pool => prot_G00922  (chloroplast)
   Genes: ATAre_1_3G19900

345. usage_prot_G00924
   prot_pool => prot_G00924  (chloroplast)
   Genes: ATAre_1_3G21500

346. usage_prot_G00926
   prot_pool => prot_G00926  (chloroplast)
   Genes: ATAre_1_3G32040

347. usage_prot_G00934
   prot_pool => prot_G00934  (chloroplast)
   Genes: ATAre_1_3G48670

348. usage_prot_G00936
   prot_pool => prot_G00936  (chloroplast)
   Genes: ATAre_1_3G34670

349. usage_prot_G00937
   prot_pool => prot_G00937  (chloroplast)
   Genes: ATAre_1_3G53410

350. usage_prot_G00942
   prot_pool => prot_G00942  (chloroplast)
   Genes: ATAre_1_3G10130

351. usage_prot_G00947
   prot_pool => prot_G00947  (chloroplast)
   Genes: ATAre_1_3G37900

352. usage_prot_G00949
   prot_pool => prot_G00949  (chloroplast)
   Genes: ATAre_1_3G34590

353. usage_prot_G00953
   prot_pool => prot_G00953  (chloroplast)
   Genes: ATAre_1_4G25430

354. usage_prot_G00954
   prot_pool => prot_G00954  (chloroplast)
   Genes: ATAre_1_4G34100

355. usage_prot_G00962
   prot_pool => prot_G00962  (chloroplast)
   Genes: ATAre_1_4G46170

356. usage_prot_G00967
   prot_pool => prot_G00967  (chloroplast)
   Genes: ATAre_1_4G25660

357. usage_prot_G00969
   prot_pool => prot_G00969  (chloroplast)
   Genes: ATAre_1_4G46460